One subsystem of 272563.120 (emmamglass/PATHGENN), a genome-scale metabolic model of Clostridioides difficile 630: 7 reactions and 4 genes.
The model file names no subsystems; reactions are grouped by the subsystem or pathway that their identifiers have in BiGG, VMH, KEGG or MetaCyc, so a group may be only a fragment of its pathway.
The model names genes by KEGG entries, such as psuu:Psuf_018500. These are probably homologs, not this organism's own genes.

1. rxn03691, EC 5.5.1.1
   3-Chloro-cis,cis-muconate + H+ ⇌ Protoanemonin + Cl- + CO2  (cytosol)
   Genes: psuu:Psuf_018500

2. Chloroacetic acid halidohydrolase, EC 3.8.1.2, 3.8.1.3
   Chloroacetic acid + H2O ⇌ H+ + Cl- + Glycolate  (cytosol)
   Genes: cdf:CD630_17350

3. Protoanemonin lactonohydrolase, EC 3.1.1.45
   H2O + Protoanemonin ⇌ cis-Acetylacrylate + H+  (cytosol)
   Genes: mgy:MGMSRv2__3679 or pla:Plav_2252

4. 4-carboxymethylenebut-2-en-4-olide lactonohydrolase, EC 3.1.1.45
   trans-4-Carboxymethylenebut-2-en-4-olide + H2O ⇌ Maleylacetate + H+  (cytosol)
   Genes: mgy:MGMSRv2__3679 or pla:Plav_2252

5. 4-Carboxymethylenebut-2-en-4-olide lactonohydrolase, EC 3.1.1.45
   4-Carboxymethylenebut-2-en-4-olide + H2O ⇌ H+ + Maleylacetate  (cytosol)
   Genes: mgy:MGMSRv2__3679 or pla:Plav_2252

6. 4-carboxymethylenebut-2-en-4-olide lactonohydrolase, EC 3.1.1.45
   2,5-Dichloro-carboxymethylenebut-2-en-4-olide + H2O → 2,5-Dichloro-4-oxohex-2-enedioate + H+  (cytosol)
   Genes: mgy:MGMSRv2__3679 or pla:Plav_2252

7. 2,3,5-trichlorodienelactone lactonohydrolase, EC 3.1.1.45
   2,3,5-Trichlorodienelactone + H2O → 2,3,5-Trichloromaleylacetate + H+  (cytosol)
   Genes: mgy:MGMSRv2__3679 or pla:Plav_2252

Genes: psuu:Psuf_018500, mgy:MGMSRv2__3679, pla:Plav_2252, cdf:CD630_17350

Subsystem: Chlorocyclohexane and chlorobenzene degradation